One subsystem of Parabacteroides distasonis ATCC 8503 (maitevs/proyecto_redes), a genome-scale metabolic model of Parabacteroides distasonis ATCC 8503: 4 reactions and 3 genes.
The model file names no subsystems; reactions are grouped by the subsystem or pathway that their identifiers have in BiGG, VMH, KEGG or MetaCyc, so a group may be only a fragment of its pathway.

1. 3-deoxy-D-manno-octulosonic acid transferase
   CMP-3-deoxy-D-manno-octulosonate + KDO-lipid IV(A) <=> CMP + H+ + KDO(2)-lipid IV(A)  (cytosol)

2. 3-deoxy-D-manno-octulosonic-acid 8-phosphate synthease, reversible
   D-Arabinose 5-phosphate + H2O + Phosphoenolpyruvate <=> 3-Deoxy-D-manno-octulosonate 8-phosphate + phosphate  (cytosol)
   Genes: 435591_18_peg_282

3. Sedoheptulose 7-phosphate isomerase (reversible)
   Sedoheptulose 7-phosphate <=> D-Glycero-D-manno-heptose 7-phosphate  (cytosol)

4. DTDP-4-dehydrorhamnose reductase, reversible
   DTDP-4-dehydro-6-deoxy-L-mannose(2-) + H+ + NADPH <=> DTDP-L-rhamnose + NADP+  (cytosol)
   Genes: 435591_18_peg_574 or 435591_18_peg_2549

Subsystem: Lipopolysaccharide biosynthesis